Phenylalanine, tyrosine and tryptophan biosynthesis in Komagataella pastoris
Subsystem of Pichia pastoris (Schwebus/DTU_Biobuilders_2021), a genome-scale metabolic model of Komagataella pastoris. It holds 18 reactions and 16 genes.

reaction | equation | compartment | EC | gene rule | PMID
r41: Shikimate:NADP+ 3-oxidoreductase | H+_H + NADPH_C21H30N7O17P3 + 3-Dehydroshikimate_C7H8O5 => NADP+_C21H29N7O17P3 + Shikimate_C7H10O5 | cytosol | - | PAS_chr3_0506 | -
r585: ATP:shikimate 3-phosphotransferase | ATP_C10H16N5O13P3 + Shikimate_C7H10O5 => ADP_C10H15N5O10P2 + Shikimate 3-phosphate_C7H11O8P | cytosol | - | PAS_chr3_0506 | -
r499: Phosphoenolpyruvate:3-phosphoshikimate | Phosphoenolpyruvate_C3H5O6P + Shikimate 3-phosphate_C7H11O8P => Orthophosphate_H3PO4 + 5-O-(1-Carboxyvinyl)-3-phosphoshikimate_C10H13O10P | cytosol | - | PAS_chr3_0506 | -
r956: 5-O-(1-Carboxyvinyl)-3-phosphoshikimate phosphate-lyase | 5-O-(1-Carboxyvinyl)-3-phosphoshikimate_C10H13O10P => Orthophosphate_H3PO4 + Chorismate_C10H10O6 | cytosol | - | PAS_chr2-1_0637 | -
r879: chorismate pyruvate-lyase (amino-accepting; anthranilate-forming) | L-Glutamine_C5H10N2O3 + Chorismate_C10H10O6 => Pyruvate_C3H4O3 + L-Glutamate_C5H9NO4 + Anthranilate_C7H7NO2 | cytosol | - | PAS_chr3_0962 or PAS_chr2-1_0158 or PAS_chr2-2_0075 | -
r522: L-Phenylalanine:2-oxoglutarate aminotransferase | L-Glutamate_C5H9NO4 + Phenylpyruvate_C9H8O3 <=> 2-Oxoglutarate_C5H6O5 + L-Phenylalanine_C9H11NO2 | cytosol | - | PAS_chr1-4_0608 or PAS_chr4_0147 | -
r523: L-Tyrosine:2-oxoglutarate aminotransferase | L-Glutamate_C5H9NO4 + 3-(4-Hydroxyphenyl)pyruvate_C9H8O4 <=> 2-Oxoglutarate_C5H6O5 + L-Tyrosine_C9H11NO3 | cytosol | - | PAS_chr1-4_0608 or PAS_chr4_0147 | -
r480: N-(5-Phospho-D-ribosyl)anthranilate:pyrophosphate | 5-Phospho-alpha-D-ribose 1-diphosphate_C5H13O14P3 + Anthranilate_C7H7NO2 => Diphosphate_P2H4O7 + N-(5-Phospho-D-ribosyl)anthranilate_C12H16NO9P | cytosol | - | PAS_chr4_0294 | -
r981: N-(5-Phospho-beta-D-ribosyl)anthranilate ketol-isomerase | N-(5-Phospho-D-ribosyl)anthranilate_C12H16NO9P => 1-(2-Carboxyphenylamino)-1-deoxy-D-ribulose 5-phosphate_C12H16NO9P | cytosol | - | PAS_chr1-3_0029 | -
r863: 1-(2-Carboxyphenylamino)-1-deoxy-D-ribulose-5-phosphate | 1-(2-Carboxyphenylamino)-1-deoxy-D-ribulose 5-phosphate_C12H16NO9P => H2O_H2O + CO2_CO2 + Indoleglycerol phosphate_C11H14NO6P | cytosol | - | PAS_chr3_0962 | -
r912: L-serine hydro-lyase (adding indole; L-tryptophan-forming) | Indoleglycerol phosphate_C11H14NO6P + L-Serine_C3H7NO3 => H2O_H2O + D-Glyceraldehyde 3-phosphate_C3H7O6P + L-Tryptophan_C11H12N2O2 | cytosol | - | PAS_chr3_0634 or PAS_chr2-1_0679 | -
r913: (1S,2R)-1-C-(indol-3-yl)glycerol 3-phosphate D-glyceraldehyde-3-phosphate lyase | Indoleglycerol phosphate_C11H14NO6P <=> D-Glyceraldehyde 3-phosphate_C3H7O6P + Indole_C8H7N | cytosol | - | PAS_chr3_0634 or PAS_chr2-1_0679 | -
r510: Phosphoenolpyruvate:D-erythrose-4-phosphate | H2O_H2O + Phosphoenolpyruvate_C3H5O6P + D-Erythrose 4-phosphate_C4H9O7P => Orthophosphate_H3PO4 + 2-Dehydro-3-deoxy-D-arabino-heptonate 7-phosphate_C7H13O10P | cytosol | - | PAS_chr1-4_0218 or PAS_chr3_0936 | -
r955: 2-Dehydro-3-deoxy-D-arabino-heptonate 7-phosphate phosphate-lyase | 2-Dehydro-3-deoxy-D-arabino-heptonate 7-phosphate_C7H13O10P => Orthophosphate_H3PO4 + 3-Dehydroquinate_C7H10O6 | cytosol | - | PAS_chr3_0506 | -
r889: 3-Dehydroquinate hydro-lyase | 3-Dehydroquinate_C7H10O6 => H2O_H2O + 3-Dehydroshikimate_C7H8O5 | cytosol | - | PAS_chr3_0506 | -
r996: Chorismate pyruvatemutase | Chorismate_C10H10O6 => Prephenate_C10H10O6 | cytosol | - | PAS_chr4_0437 or PAS_chr4_0050 | -
r181: Prephenate:NADP+ oxidoreductase(decarboxylating) | NADP+_C21H29N7O17P3 + Prephenate_C10H10O6 => H+_H + CO2_CO2 + NADPH_C21H30N7O17P3 + 3-(4-Hydroxyphenyl)pyruvate_C9H8O4 | cytosol | - | PAS_chr2-2_0317 | -
r928: prephenate hydro-lyase (decarboxylating; phenylpyruvate-forming) | Prephenate_C10H10O6 => H2O_H2O + CO2_CO2 + Phenylpyruvate_C9H8O3 | cytosol | - | PAS_chr4_0437 | -

Genes: PAS_chr3_0506, PAS_chr2-2_0317, PAS_chr4_0294, PAS_chr1-4_0218, PAS_chr3_0936, PAS_chr1-4_0608, PAS_chr4_0147, PAS_chr3_0962, PAS_chr2-1_0158, PAS_chr2-2_0075, PAS_chr3_0634, PAS_chr2-1_0679, PAS_chr4_0437, PAS_chr2-1_0637, PAS_chr1-3_0029, PAS_chr4_0050